Alanine, aspartate and glutamate metabolism in Yarrowia lipolytica CLIB122
Subsystem of blankName (JBiaggi/GECKO), a genome-scale metabolic model of Yarrowia lipolytica CLIB122. It holds 12 reactions and 10 genes.

1. 1-pyrroline-5-carboxylate dehydrogenase
   1-pyrroline-5-carboxylate + 2 H2O + NAD => H+_p+1 + L-glutamate + NADH  (mitochondrion)
   Genes: YALI0B09647g

2. aspartate transaminase
   2-oxoglutarate + L-aspartate <=> L-glutamate + oxaloacetate  (mitochondrion)
   Genes: YALI0B02178g or YALI0F29337g

3. L-alanine transaminase
   2-oxoglutarate + L-alanine <=> pyruvate + L-glutamate  (mitochondrion)
   Genes: YALI0D06325g

4. alanine glyoxylate aminotransferase
   L-alanine + glyoxylate => pyruvate + L-glycine  (cytoplasm)
   Genes: YALI0E16643g

5. aspartate transaminase
   2-oxoglutarate + L-aspartate <=> L-glutamate + oxaloacetate  (peroxisome)
   Genes: YALI0B02178g or YALI0F29337g

6. asparagine synthase (glutamine-hydrolysing)
   H2O + L-glutamine + ATP + L-aspartate => H+_p+1 + L-glutamate + AMP + diphosphate + L-asparagine  (cytoplasm)
   Genes: YALI0A13387g

7. glutamate dehydrogenase (NADP)
   H+_p+1 + ammonium + NADPH + 2-oxoglutarate => H2O + NADP(+) + L-glutamate  (cytoplasm)
   Genes: YALI0F17820g

8. aspartate transaminase
   2-oxoglutarate + L-aspartate <=> L-glutamate + oxaloacetate  (cytoplasm)
   Genes: YALI0B02178g or YALI0F29337g

9. glutamate dehydrogenase (NAD)
   H2O + L-glutamate + NAD => H+_p+1 + ammonium + 2-oxoglutarate + NADH  (cytoplasm)
   Genes: YALI0E09603g

10. glutamate synthase (NADH2)
   H+_p+1 + 2-oxoglutarate + NADH + L-glutamine => 2 L-glutamate + NAD  (cytoplasm)
   Genes: YALI0B19998g

11. glutamine synthetase
   ammonium + L-glutamate + ATP => H+_p+1 + phosphate + L-glutamine + ADP  (cytoplasm)
   Genes: YALI0F00506g

12. glutaminase
   H2O + L-glutamine => ammonium + L-glutamate  (cytoplasm)